Klebsiella pneumoniae subsp. pneumoniae MGH 78578 (cnapy-org/metabolic-pathway-maps): Cell Envelope Biosynthesis
Organism: Klebsiella pneumoniae subsp. pneumoniae MGH 78578
128 reactions and 44 genes.

- Acetoacetyl-ACP + H+ + NADPH ⇌ (3R)-3-Hydroxyacyl-[acyl-carrier protein] + NADP+ in the cytosol. 3-oxoacyl-[acyl-carrier-protein] reductase (n-C4:0) (EC 1.1.1.100), encoded by fabG [KPN_01091].
- (3R)-3-Hydroxyacyl-[acyl-carrier protein] → But-2-enoyl-[acyl-carrier protein] + H2O in the cytosol. 3-hydroxyacyl-[acyl-carrier-protein] dehydratase (n-C4:0) (EC 4.2.1.58), encoded by fabZ [KPN_00193] or fabA [KPN_00983].
- But-2-enoyl-[acyl-carrier protein] + H+ + NADH → Butyryl-ACP (n-C4:0ACP) + NAD+ in the cytosol. Enoyl-[acyl-carrier-protein] reductase (NADH) (n-C4:0) (EC 2.3.1.-), encoded by fabI [KPN_01284].
- Butyryl-ACP (n-C4:0ACP) + H+ + Malonyl-[acyl-carrier protein] → 3-Oxohexanoyl-[acyl-carrier protein] + Acyl carrier protein + CO2 in the cytosol. 3-oxoacyl-[acyl-carrier-protein] synthase (n-C6:0) (EC 2.3.1.86), encoded by fabB [KPN_02713] or fabF [KPN_01093].
- 3-Oxohexanoyl-[acyl-carrier protein] + H+ + NADPH ⇌ (R)-3-Hydroxyhexanoyl-[acyl-carrier protein] + NADP+ in the cytosol. 3-oxoacyl-[acyl-carrier-protein] reductase (n-C6:0) (EC 1.1.1.100, 2.3.1.-, 2.3.1.85), encoded by fabG [KPN_01091].
- (R)-3-Hydroxyhexanoyl-[acyl-carrier protein] → H2O + Trans-Hex-2-enoyl-[acyl-carrier protein] in the cytosol. 3-hydroxyacyl-[acyl-carrier-protein] dehydratase (n-C6:0) (EC 2.3.1.-, 2.3.1.85, 2.3.1.86), encoded by fabA [KPN_00983] or fabZ [KPN_00193].
- H+ + NADH + Trans-Hex-2-enoyl-[acyl-carrier protein] → Hexanoyl-ACP (n-C6:0ACP) + NAD+ in the cytosol. Enoyl-[acyl-carrier-protein] reductase (NADH) (n-C6:0) (EC 2.3.1.-), encoded by fabI [KPN_01284].
- H+ + Hexanoyl-ACP (n-C6:0ACP) + Malonyl-[acyl-carrier protein] → 3-Oxooctanoyl-[acyl-carrier protein] + Acyl carrier protein + CO2 in the cytosol. 3-oxoacyl-[acyl-carrier-protein] synthase (n-C8:0) (EC 2.3.1.86), encoded by fabB [KPN_02713] or fabF [KPN_01093].
- 3-Oxooctanoyl-[acyl-carrier protein] + H+ + NADPH ⇌ (R)-3-Hydroxyoctanoyl-[acyl-carrier protein] + NADP+ in the cytosol. 3-oxoacyl-[acyl-carrier-protein] reductase (n-C8:0) (EC 1.1.1.100, 2.3.1.-, 2.3.1.85), encoded by fabG [KPN_01091].
- (R)-3-Hydroxyoctanoyl-[acyl-carrier protein] → H2O + Trans-Oct-2-enoyl-[acyl-carrier protein] in the cytosol. 3-hydroxyacyl-[acyl-carrier-protein] dehydratase (n-C8:0) (EC 2.3.1.-, 2.3.1.85, 2.3.1.86), encoded by fabZ [KPN_00193] or fabA [KPN_00983].
- H+ + NADH + Trans-Oct-2-enoyl-[acyl-carrier protein] → NAD+ + Octanoyl-ACP (n-C8:0ACP) in the cytosol. Enoyl-[acyl-carrier-protein] reductase (NADH) (n-C8:0) (EC 2.3.1.-), encoded by fabI [KPN_01284].
- H+ + Malonyl-[acyl-carrier protein] + Octanoyl-ACP (n-C8:0ACP) → 3-Oxodecanoyl-[acyl-carrier protein] + Acyl carrier protein + CO2 in the cytosol. 3-oxoacyl-[acyl-carrier-protein] synthase (n-C10:0) (EC 2.3.1.86), encoded by fabF [KPN_01093] or fabB [KPN_02713].
- 3-Oxodecanoyl-[acyl-carrier protein] + H+ + NADPH ⇌ (R)-3-Hydroxydecanoyl-[acyl-carrier protein] + NADP+ in the cytosol. 3-oxoacyl-[acyl-carrier-protein] reductase (n-C10:0) (EC 1.1.1.100, 2.3.1.-, 2.3.1.85), encoded by fabG [KPN_01091].
- (R)-3-Hydroxydecanoyl-[acyl-carrier protein] → H2O + Trans-Dec-2-enoyl-[acyl-carrier protein] in the cytosol. 3-hydroxyacyl-[acyl-carrier-protein] dehydratase (n-C10:0) (EC 2.3.1.-, 2.3.1.85, 2.3.1.86), encoded by fabZ [KPN_00193] or fabA [KPN_00983].
- H+ + NADH + Trans-Dec-2-enoyl-[acyl-carrier protein] → Decanoyl-ACP (n-C10:0ACP) + NAD+ in the cytosol. Enoyl-[acyl-carrier-protein] reductase (NADH) (n-C10:0) (EC 2.3.1.-), encoded by fabI [KPN_01284].
- Decanoyl-ACP (n-C10:0ACP) + H+ + Malonyl-[acyl-carrier protein] → 3-Oxododecanoyl-[acyl-carrier protein] + Acyl carrier protein + CO2 in the cytosol. 3-oxoacyl-[acyl-carrier-protein] synthase (n-C12:0) (EC 2.3.1.86), encoded by fabB [KPN_02713] or fabF [KPN_01093].
- 3-Oxododecanoyl-[acyl-carrier protein] + H+ + NADPH ⇌ (R)-3-Hydroxydodecanoyl-[acyl-carrier protein] + NADP+ in the cytosol. 3-oxoacyl-[acyl-carrier-protein] reductase (n-C12:0) (EC 1.1.1.100, 2.3.1.-, 2.3.1.85), encoded by fabG [KPN_01091].
- (R)-3-Hydroxydodecanoyl-[acyl-carrier protein] → H2O + Trans-Dodec-2-enoyl-[acyl-carrier protein] in the cytosol. 3-hydroxyacyl-[acyl-carrier-protein] dehydratase (n-C12:0) (EC 2.3.1.-, 2.3.1.85, 2.3.1.86), encoded by fabZ [KPN_00193] or fabA [KPN_00983].
- H+ + NADH + Trans-Dodec-2-enoyl-[acyl-carrier protein] → Dodecanoyl-ACP (n-C12:0ACP) + NAD+ in the cytosol. Enoyl-[acyl-carrier-protein] reductase (NADH) (n-C12:0) (EC 2.3.1.-), encoded by fabI [KPN_01284].
- Dodecanoyl-ACP (n-C12:0ACP) + H+ + Malonyl-[acyl-carrier protein] → 3-Oxotetradecanoyl-[acyl-carrier protein] + Acyl carrier protein + CO2 in the cytosol. 3-oxoacyl-[acyl-carrier-protein] synthase (n-C14:0) (EC 2.3.1.86), encoded by fabF [KPN_01093] or fabB [KPN_02713].
- 3-Oxotetradecanoyl-[acyl-carrier protein] + H+ + NADPH ⇌ (R)-3-Hydroxytetradecanoyl-[acyl-carrier protein] + NADP+ in the cytosol. 3-oxoacyl-[acyl-carrier-protein] reductase (n-C14:0) (EC 1.1.1.100, 2.3.1.-, 2.3.1.85), encoded by fabG [KPN_01091].
- (R)-3-Hydroxytetradecanoyl-[acyl-carrier protein] → H2O + Trans-Tetradec-2-enoyl-[acyl-carrier protein] in the cytosol. 3-hydroxyacyl-[acyl-carrier-protein] dehydratase (n-C14:0) (EC 2.3.1.-, 2.3.1.85, 2.3.1.86), encoded by fabZ [KPN_00193] or fabA [KPN_00983].
- H+ + NADH + Trans-Tetradec-2-enoyl-[acyl-carrier protein] → Myristoyl-ACP (n-C14:0ACP) + NAD+ in the cytosol. Enoyl-[acyl-carrier-protein] reductase (NADH) (n-C14:0) (EC 2.3.1.-), encoded by fabI [KPN_01284].
- H+ + Malonyl-[acyl-carrier protein] + Myristoyl-ACP (n-C14:0ACP) → 3-Oxohexadecanoyl-[acyl-carrier protein] + Acyl carrier protein + CO2 in the cytosol. 3-oxoacyl-[acyl-carrier-protein] synthase (n-C16:0) (EC 2.3.1.86), encoded by fabB [KPN_02713] or fabF [KPN_01093].
- 3-Oxohexadecanoyl-[acyl-carrier protein] + H+ + NADPH ⇌ R-3-hydroxypalmitoyl-[acyl-carrier protein] + NADP+ in the cytosol. 3-oxoacyl-[acyl-carrier-protein] reductase (n-C16:0) (EC 1.1.1.100, 2.3.1.-, 2.3.1.85), encoded by fabG [KPN_01091].
- R-3-hydroxypalmitoyl-[acyl-carrier protein] → H2O + Trans-Hexadec-2-enoyl-[acyl-carrier protein] in the cytosol. 3-hydroxyacyl-[acyl-carrier-protein] dehydratase (n-C16:0) (EC 2.3.1.-, 2.3.1.85, 2.3.1.86), encoded by fabA [KPN_00983] or fabZ [KPN_00193].
- H+ + NADH + Trans-Hexadec-2-enoyl-[acyl-carrier protein] → NAD+ + Palmitoyl-ACP (n-C16:0ACP) in the cytosol. Enoyl-[acyl-carrier-protein] reductase (NADH) (n-C16:0) (EC 1.3.1.9), encoded by fabI [KPN_01284].
- H+ + Malonyl-[acyl-carrier protein] + Palmitoyl-ACP (n-C16:0ACP) → 3-Oxooctadecanoyl-[acyl-carrier protein] + Acyl carrier protein + CO2 in the cytosol. 3-oxoacyl-[acyl-carrier-protein] synthase (n-C18:0) (EC 2.3.1.41), encoded by fabB [KPN_02713] or fabF [KPN_01093].
- 3-Oxooctadecanoyl-[acyl-carrier protein] + H+ + NADPH ⇌ (R)-3-Hydroxyoctadecanoyl-[acyl-carrier protein] + NADP+ in the cytosol. 3-oxoacyl-[acyl-carrier-protein] reductase (n-C18:0) (EC 1.1.1.100), encoded by fabG [KPN_01091].
- (R)-3-Hydroxyoctadecanoyl-[acyl-carrier protein] → H2O + Trans-octadec-2-enoyl-[acyl-carrier protein] in the cytosol. 3-hydroxyacyl-[acyl-carrier-protein] dehydratase (n-C18:0) (EC 2.3.1.-, 4.2.1.-, 4.2.1.61), encoded by fabA [KPN_00983] or fabZ [KPN_00193].
- H+ + NADH + Trans-octadec-2-enoyl-[acyl-carrier protein] → NAD+ + Octadecanoyl-ACP (n-C18:0ACP) in the cytosol. Enoyl-[acyl-carrier-protein] reductase (NADH) (n-C18:0) (EC 1.3.1.9), encoded by fabI [KPN_01284].
- H+ + NADPH + Trans-octadec-2-enoyl-[acyl-carrier protein] → NADP+ + Octadecanoyl-ACP (n-C18:0ACP) in the cytosol. Enoyl-[acyl-carrier-protein] reductase (NADPH) (n-C18:0) (EC 1.3.1.10), encoded by fabI [KPN_01284].
- Acyl carrier protein + ATP + Tetradecanoate (n-C14:0) → AMP + Myristoyl-ACP (n-C14:0ACP) + Diphosphate in the cytosol. Acyl-[acyl-carrier-protein] synthetase (n-C14:0) (EC 6.2.1.20), encoded by acpP [KPN_01092] and aas [KPN_03245].
- H2O + Myristoyl-ACP (n-C14:0ACP) → Acyl carrier protein + H+ + Tetradecanoate (n-C14:0) in the cytosol. Fatty-acyl-ACP hydrolase (EC 3.1.2.14), encoded by yajB [KPN_00355].
- Acyl carrier protein + ATP + Tetradecenoate (n-C14:1) → AMP + Diphosphate + Cis-tetradec-7-enoyl-[acyl-carrier protein] (n-C14:1) in the cytosol. Acyl-[acyl-carrier-protein] synthetase  (n-C14:1) (EC 6.2.1.20), encoded by acpP [KPN_01092] and aas [KPN_03245].
- H+ + Malonyl-[acyl-carrier protein] + Cis-tetradec-7-enoyl-[acyl-carrier protein] (n-C14:1) → 3-oxo-cis-palm-9-eoyl-[acyl-carrier protein] + Acyl carrier protein + CO2 in the cytosol. 3-oxoacyl-[acyl-carrier-protein] synthase (n-C16:1) (EC 2.3.1.41), encoded by fabB [KPN_02713].
- 3-oxo-cis-palm-9-eoyl-[acyl-carrier protein] + H+ + NADPH → (R)-3-hydroxy-cis-palm-9-eoyl-[acyl-carrier protein] + NADP+ in the cytosol. 3-oxoacyl-[acyl-carrier-protein] reductase (n-C16:1) (EC 1.1.1.100), encoded by fabG [KPN_01091].
- (R)-3-hydroxy-cis-palm-9-eoyl-[acyl-carrier protein] → H2O + Trans-3-cis-9-palmitoleoyl-[acyl-carrier protein] in the cytosol. 3-hydroxyacyl-[acyl-carrier-protein] dehydratase (n-C16:1) (EC 4.2.1.61), encoded by fabZ [KPN_00193] or fabA [KPN_00983].
- H+ + NADH + Trans-3-cis-9-palmitoleoyl-[acyl-carrier protein] → Cis-hexadec-9-enoyl-[acyl-carrier protein] (n-C16:1) + NAD+ in the cytosol. Enoyl-[acyl-carrier-protein] reductase (NADH) (n-C16:1) (EC 1.3.1.9), encoded by fabI [KPN_01284].
- H+ + Cis-hexadec-9-enoyl-[acyl-carrier protein] (n-C16:1) + Malonyl-[acyl-carrier protein] → 3-oxo-cis-vacc-11-enoyl-[acyl-carrier protein] + Acyl carrier protein + CO2 in the cytosol. 3-oxoacyl-[acyl-carrier-protein] synthase (n-C18:1) (EC 2.3.1.179), encoded by fabF [KPN_01093].
- 3-oxo-cis-vacc-11-enoyl-[acyl-carrier protein] + H+ + NADPH → (R)-3-hydroxy-cis-vacc-11-enoyl-[acyl-carrier protein] + NADP+ in the cytosol. 3-oxoacyl-[acyl-carrier-protein] reductase (n-C18:1) (EC 1.1.1.100), encoded by fabG [KPN_01091].
- (R)-3-hydroxy-cis-vacc-11-enoyl-[acyl-carrier protein] → H2O + Trans-3-cis-11-vacceoyl-[acyl-carrier protein] in the cytosol. 3-hydroxyacyl-[acyl-carrier-protein] dehydratase (n-C18:1) (EC 4.2.1.61), encoded by fabZ [KPN_00193] or fabA [KPN_00983].
- H+ + NADH + Trans-3-cis-11-vacceoyl-[acyl-carrier protein] → NAD+ + Cis-octadec-11-enoyl-[acyl-carrier protein] (n-C18:1) in the cytosol. Enoyl-[acyl-carrier-protein] reductase (NADH) (n-C18:1) (EC 1.3.1.9), encoded by fabI [KPN_01284].
- H+ + NADPH + Trans-3-cis-11-vacceoyl-[acyl-carrier protein] → NADP+ + Cis-octadec-11-enoyl-[acyl-carrier protein] (n-C18:1) in the cytosol. Enoyl-[acyl-carrier-protein] reductase (NADPH) (n-C18:1) (EC 1.3.1.10), encoded by fabI [KPN_01284].
- Acyl carrier protein + ATP + Hexadecanoate (n-C16:0) → AMP + Palmitoyl-ACP (n-C16:0ACP) + Diphosphate in the cytosol. Acyl-[acyl-carrier-protein] synthetase  (n-C16:0) (EC 6.2.1.20), encoded by acpP [KPN_01092] and aas [KPN_03245].
- H2O + Palmitoyl-ACP (n-C16:0ACP) → Acyl carrier protein + H+ + Hexadecanoate (n-C16:0) in the cytosol. Fatty-acyl-ACP hydrolase (EC 3.1.2.14), encoded by yajB [KPN_00355].
- Acyl carrier protein + ATP + Hexadecenoate (n-C16:1) → AMP + Cis-hexadec-9-enoyl-[acyl-carrier protein] (n-C16:1) + Diphosphate in the cytosol. Acyl-[acyl-carrier-protein] synthetase  (n-C16:1), encoded by acpP [KPN_01092] and aas [KPN_03245].
- H2O + Cis-hexadec-9-enoyl-[acyl-carrier protein] (n-C16:1) → Acyl carrier protein + H+ + Hexadecenoate (n-C16:1) in the cytosol. Fatty-acyl-ACP hydrolase (EC 3.1.2.14), encoded by yajB [KPN_00355].
- Acyl carrier protein + ATP + Octadecenoate (n-C18:1) → AMP + Cis-octadec-11-enoyl-[acyl-carrier protein] (n-C18:1) + Diphosphate in the cytosol. Acyl-[acyl-carrier-protein] synthetase  (n-C18:1), encoded by acpP [KPN_01092] and aas [KPN_03245].
- Acyl carrier protein + ATP + Octadecanoate (n-C18:0) → AMP + Octadecanoyl-ACP (n-C18:0ACP) + Diphosphate in the cytosol. Acyl-[acyl-carrier-protein] synthetase  (n-C18:0) (EC 6.2.1.20), encoded by acpP [KPN_01092] and aas [KPN_03245].
- Acyl carrier protein + ATP + Dodecanoate (n-C12:0) → AMP + Dodecanoyl-ACP (n-C12:0ACP) + Diphosphate in the cytosol. Acyl-[acyl-carrier-protein] synthetase  (n-C12:0) (EC 6.2.1.), encoded by acpP [KPN_01092] and aas [KPN_03245].
- Dodecanoyl-ACP (n-C12:0ACP) + H2O → Acyl carrier protein + Dodecanoate (n-C12:0) + H+ in the cytosol. Fatty-acyl-ACP hydrolase (EC 3.1.2.21), encoded by yajB [KPN_00355].
- Acyl carrier protein + ATP + Decanoate (n-C10:0) → AMP + Decanoyl-ACP (n-C10:0ACP) + Diphosphate in the cytosol. Acyl-[acyl-carrier-protein] synthetase  (n-C10:0) (EC 6.2.1.20), encoded by acpP [KPN_01092] and aas [KPN_03245].
- Decanoyl-ACP (n-C10:0ACP) + H2O → Acyl carrier protein + Decanoate (n-C10:0) + H+ in the cytosol. Fatty-acyl-ACP hydrolase (EC 3.1.2.21), encoded by yajB [KPN_00355].
- Acyl carrier protein + ATP + Octanoate (n-C8:0) → AMP + Octanoyl-ACP (n-C8:0ACP) + Diphosphate in the cytosol. Acyl-[acyl-carrier-protein] synthetase  (n-C8:0) (EC 6.2.1.), encoded by acpP [KPN_01092] and aas [KPN_03245].
- H2O + Octanoyl-ACP (n-C8:0ACP) → Acyl carrier protein + H+ + Octanoate (n-C8:0) in the cytosol. Fatty-acyl-ACP hydrolase (EC 3.1.2.21), encoded by yajB [KPN_00355].
- H+ + NADPH + Trans-3-cis-9-palmitoleoyl-[acyl-carrier protein] → Cis-hexadec-9-enoyl-[acyl-carrier protein] (n-C16:1) + NADP+ in the cytosol. Enoyl-[acyl-carrier-protein] reductase (NADPH) (n-C16:1) (EC 1.3.1.10), encoded by fabI [KPN_01284].
- H2O + Cis-tetradec-7-enoyl-[acyl-carrier protein] (n-C14:1) → Acyl carrier protein + H+ + Tetradecenoate (n-C14:1) in the cytosol. Fatty-acyl-ACP hydrolase (EC 3.1.2.14), encoded by yajB [KPN_00355].
- H+ + NADPH + Trans-Hexadec-2-enoyl-[acyl-carrier protein] → NADP+ + Palmitoyl-ACP (n-C16:0ACP) in the cytosol. Enoyl-[acyl-carrier-protein] reductase (NADPH) (n-C16:0) (EC 1.3.1.10), encoded by fabI [KPN_01284].
- H+ + NADPH + Trans-Tetradec-2-enoyl-[acyl-carrier protein] → Myristoyl-ACP (n-C14:0ACP) + NADP+ in the cytosol. Enoyl-[acyl-carrier-protein] reductase (NADPH) (n-C14:0) (EC 2.3.1.86), encoded by fabI [KPN_01284].
- H+ + NADPH + Trans-Dodec-2-enoyl-[acyl-carrier protein] → Dodecanoyl-ACP (n-C12:0ACP) + NADP+ in the cytosol. Enoyl-[acyl-carrier-protein] reductase (NADPH) (n-C12:0) (EC 2.3.1.86), encoded by fabI [KPN_01284].
- H+ + NADPH + Trans-Dec-2-enoyl-[acyl-carrier protein] → Decanoyl-ACP (n-C10:0ACP) + NADP+ in the cytosol. Enoyl-[acyl-carrier-protein] reductase (NADPH) (n-C10:0) (EC 2.3.1.86), encoded by fabI [KPN_01284].
- Trans-Dec-2-enoyl-[acyl-carrier protein] ⇌ Cis-dec-3-enoyl-[acyl-carrier protein] (n-C10:1) in the cytosol. Trans-2-decenoyl-ACP isomerase, encoded by fabA [KPN_00983].
- Cis-dec-3-enoyl-[acyl-carrier protein] (n-C10:1) + H+ + Malonyl-[acyl-carrier protein] → 3-oxo-cis-dodec-5-enoyl-[acyl-carrier protein] + Acyl carrier protein + CO2 in the cytosol. 3-oxoacyl-[acyl-carrier-protein] synthase (n-C12:1) (EC 2.3.1.41), encoded by fabB [KPN_02713].
- 3-oxo-cis-dodec-5-enoyl-[acyl-carrier protein] + H+ + NADPH → (R)-3-hydroxy-cis-dodec-5-enoyl-[acyl-carrier protein] + NADP+ in the cytosol. 3-oxoacyl-[acyl-carrier-protein] reductase (n-C12:1) (EC 1.1.1.100), encoded by fabG [KPN_01091].
- (R)-3-hydroxy-cis-dodec-5-enoyl-[acyl-carrier protein] → H2O + Trans-3-cis-5-dodecenoyl-[acyl-carrier protein] in the cytosol. 3-hydroxyacyl-[acyl-carrier-protein] dehydratase (n-C12:1) (EC 4.2.1.61), encoded by fabZ [KPN_00193] or fabA [KPN_00983].
- H+ + NADH + Trans-3-cis-5-dodecenoyl-[acyl-carrier protein] → Cis-dodec-5-enoyl-[acyl-carrier protein] (n-C12:1) + NAD+ in the cytosol. Enoyl-[acyl-carrier-protein] reductase (NADH) (n-C12:1) (EC 1.3.1.9), encoded by fabI [KPN_01284].
- Cis-dodec-5-enoyl-[acyl-carrier protein] (n-C12:1) + H+ + Malonyl-[acyl-carrier protein] → 3-oxo-cis-myristol-7-eoyl-[acyl-carrier protein] + Acyl carrier protein + CO2 in the cytosol. 3-oxoacyl-[acyl-carrier-protein] synthase (n-C14:1) (EC 2.3.1.41), encoded by fabB [KPN_02713].
- 3-oxo-cis-myristol-7-eoyl-[acyl-carrier protein] + H+ + NADPH → (R)-3-hydroxy-cis-myristol-7-eoyl-[acyl-carrier protein] + NADP+ in the cytosol. 3-oxoacyl-[acyl-carrier-protein] reductase (n-C14:1) (EC 1.1.1.100), encoded by fabG [KPN_01091].
- (R)-3-hydroxy-cis-myristol-7-eoyl-[acyl-carrier protein] → H2O + Trans-3-cis-7-myristoleoyl-[acyl-carrier protein] in the cytosol. 3-hydroxyacyl-[acyl-carrier-protein] dehydratase (n-C14:1) (EC 4.2.1.61), encoded by fabA [KPN_00983] or fabZ [KPN_00193].
- H+ + NADH + Trans-3-cis-7-myristoleoyl-[acyl-carrier protein] → NAD+ + Cis-tetradec-7-enoyl-[acyl-carrier protein] (n-C14:1) in the cytosol. Enoyl-[acyl-carrier-protein] reductase (NADH) (n-C14:1) (EC 1.3.1.9), encoded by fabI [KPN_01284].
- H+ + NADPH + Trans-3-cis-7-myristoleoyl-[acyl-carrier protein] → NADP+ + Cis-tetradec-7-enoyl-[acyl-carrier protein] (n-C14:1) in the cytosol. Enoyl-[acyl-carrier-protein] reductase (NADPH) (n-C14:1) (EC 1.3.1.10), encoded by fabI [KPN_01284].
- H+ + NADPH + Trans-3-cis-5-dodecenoyl-[acyl-carrier protein] → Cis-dodec-5-enoyl-[acyl-carrier protein] (n-C12:1) + NADP+ in the cytosol. Enoyl-[acyl-carrier-protein] reductase (NADPH) (n-C12:1) (EC 1.3.1.10), encoded by fabI [KPN_01284].
- H+ + NADPH + Trans-Oct-2-enoyl-[acyl-carrier protein] → NADP+ + Octanoyl-ACP (n-C8:0ACP) in the cytosol. Enoyl-[acyl-carrier-protein] reductase (NADPH) (n-C8:0) (EC 2.3.1.86), encoded by fabI [KPN_01284].
- H+ + NADPH + Trans-Hex-2-enoyl-[acyl-carrier protein] → Hexanoyl-ACP (n-C6:0ACP) + NADP+ in the cytosol. Enoyl-[acyl-carrier-protein] reductase (NADPH) (n-C6:0) (EC 2.3.1.86), encoded by fabI [KPN_01284].
- But-2-enoyl-[acyl-carrier protein] + H+ + NADPH → Butyryl-ACP (n-C4:0ACP) + NADP+ in the cytosol. Enoyl-[acyl-carrier-protein] reductase (NADPH) (n-C4:0) (EC 2.3.1.86), encoded by fabI [KPN_01284].
- 2 D-Alanine + ATP ⇌ ADP + D-Alanyl-D-alanine + H+ + Phosphate in the cytosol. D-alanine-D-alanine ligase (reversible) (EC 6.3.2.4), encoded by ddl [KPN_00096] or ddl [KPN_00323].
- D-Alanyl-D-alanine + ATP + UDP-N-acetylmuramoyl-L-alanyl-D-gamma-glutamyl-meso-2,6-diaminopimelate → ADP + H+ + Phosphate + UDP-N-acetylmuramoyl-L-alanyl-D-glutamyl-meso-2,6-diaminopimeloyl-D-alanyl-D-alanine in the cytosol. UDP-N-acetylmuramoyl-L-alanyl-D-glutamyl-meso-2,6-diaminopimeloyl-D-alanyl-D-alanine synthetase (EC 6.3.2.10), encoded by murF [KPN_00090].
- Undecaprenyl phosphate + UDP-N-acetylmuramoyl-L-alanyl-D-glutamyl-meso-2,6-diaminopimeloyl-D-alanyl-D-alanine → Undecaprenyl-diphospho-N-acetylmuramoyl-L-alanyl-D-glutamyl-meso-2,6-diaminopimeloyl-D-alanyl-D-alanine + UMP in the cytosol. Phospho-N-acetylmuramoyl-pentapeptide-transferase (meso-2,6-diaminopimelate) (EC 2.7.8.13), encoded by mraY [KPN_00091].
- UDP-N-acetyl-D-glucosamine + Undecaprenyl-diphospho-N-acetylmuramoyl-L-alanyl-D-glutamyl-meso-2,6-diaminopimeloyl-D-alanyl-D-alanine → H+ + Undecaprenyl-diphospho-N-acetylmuramoyl-(N-acetylglucosamine)-L-ala-D-glu-meso-2,6-diaminopimeloyl-D-ala-D-ala + UDP in the cytosol. UDP-N-acetylglucosamine-N-acetylmuramyl-(pentapeptide)pyrophosphoryl-undecaprenol N-acetylglucosamine transferase (EC 2.4.1.227), encoded by murG [KPN_00094].
- Ethanolamine → Acetaldehyde + Ammonium in the cytosol. Ethanolamine ammonia-lyase (EC 4.3.1.7), encoded by eutC [KPN_02783] and eutB [KPN_02784].
- ATP [cytosol] + CoA [cytosol] + Decanoate (n-C10:0) [periplasm] + H+ [periplasm] → AMP [cytosol] + Decanoyl-CoA (n-C10:0CoA) [cytosol] + H+ [cytosol] + Diphosphate [cytosol]. Fatty-acid-CoA ligase (decanoate transport via vectoral Co-A coupling), encoded by fadD [KPN_02322].
- Decanoyl-CoA (n-C10:0CoA) + H2O → CoA + Decanoate (n-C10:0) + H+ in the cytosol. Fatty-acid-CoA thioesterase (decanoate) (EC 3.1.2.2), encoded by tesB [KPN_00415].
- ATP [cytosol] + CoA [cytosol] + Dodecanoate (n-C12:0) [periplasm] + H+ [periplasm] → AMP [cytosol] + Dodecanoyl-CoA (n-C12:0CoA) [cytosol] + H+ [cytosol] + Diphosphate [cytosol]. Fatty-acid-CoA ligase (dodecanoate transport via vectoral Co-A coupling), encoded by fadD [KPN_02322].
- Dodecanoyl-CoA (n-C12:0CoA) + H2O → CoA + Dodecanoate (n-C12:0) + H+ in the cytosol. Fatty-acid-CoA thioesterase (dodecanoate) (EC 3.1.2.2), encoded by tesB [KPN_00415].
- ATP [cytosol] + CoA [cytosol] + H+ [periplasm] + Tetradecanoate (n-C14:0) [periplasm] → AMP [cytosol] + H+ [cytosol] + Diphosphate [cytosol] + Tetradecanoyl-CoA (n-C14:0CoA) [cytosol]. Fatty-acid-CoA ligase (tetradecanoate transport via vectoral Co-A coupling), encoded by fadD [KPN_02322].
- H2O + Tetradecanoyl-CoA (n-C14:0CoA) → CoA + H+ + Tetradecanoate (n-C14:0) in the cytosol. Fatty-acid-CoA thioesterase (tetradecanoate) (EC 3.1.2.2), encoded by tesB [KPN_00415].
- ATP [cytosol] + CoA [cytosol] + H+ [periplasm] + Tetradecenoate (n-C14:1) [periplasm] → AMP [cytosol] + H+ [cytosol] + Diphosphate [cytosol] + Tetradecenoyl-CoA (n-C14:1CoA) [cytosol]. Fatty-acid-CoA ligase (tetradecenoate transport via vectoral Co-A coupling), encoded by fadD [KPN_02322].
- H2O + Tetradecenoyl-CoA (n-C14:1CoA) → CoA + H+ + Tetradecenoate (n-C14:1) in the cytosol. Fatty-acid-CoA thioesterase (tetradecenoate), encoded by tesB [KPN_00415].
- ATP [cytosol] + CoA [cytosol] + H+ [periplasm] + Hexadecanoate (n-C16:0) [periplasm] → AMP [cytosol] + H+ [cytosol] + Palmitoyl-CoA (n-C16:0CoA) [cytosol] + Diphosphate [cytosol]. Fatty-acid-CoA ligase (hexadecanoate transport via vectoral Co-A coupling), encoded by fadD [KPN_02322].
- H2O + Palmitoyl-CoA (n-C16:0CoA) → CoA + H+ + Hexadecanoate (n-C16:0) in the cytosol. Fatty-acid-CoA thioesterase (hexadecanoate) (EC 3.1.2.2, 3.1.2.22), encoded by tesB [KPN_00415].
- ATP [cytosol] + CoA [cytosol] + H+ [periplasm] + Hexadecenoate (n-C16:1) [periplasm] → AMP [cytosol] + H+ [cytosol] + Hexadecenoyl-CoA (n-C16:1CoA) [cytosol] + Diphosphate [cytosol]. Fatty-acid-CoA ligase (hexadecenoate transport via vectoral Co-A coupling), encoded by fadD [KPN_02322].
- H2O + Hexadecenoyl-CoA (n-C16:1CoA) → CoA + H+ + Hexadecenoate (n-C16:1) in the cytosol. Fatty-acid-CoA thioesterase (hexadecenoate), encoded by tesB [KPN_00415].
- ATP [cytosol] + CoA [cytosol] + H+ [periplasm] + Octadecanoate (n-C18:0) [periplasm] → AMP [cytosol] + H+ [cytosol] + Diphosphate [cytosol] + Stearoyl-CoA (n-C18:0CoA) [cytosol]. Fatty-acid-CoA ligase (octadecanoate transport via vectoral Co-A coupling), encoded by fadD [KPN_02322].
- H2O + Stearoyl-CoA (n-C18:0CoA) → CoA + H+ + Octadecanoate (n-C18:0) in the cytosol. Fatty-acid-CoA thioesterase (octadecanoate) (EC 3.1.2.2), encoded by tesB [KPN_00415].
- ATP [cytosol] + CoA [cytosol] + H+ [periplasm] + Octadecenoate (n-C18:1) [periplasm] → AMP [cytosol] + H+ [cytosol] + Octadecenoyl-CoA (n-C18:1CoA) [cytosol] + Diphosphate [cytosol]. Fatty-acid-CoA ligase (octadecenoate transport via vectoral Co-A coupling), encoded by fadD [KPN_02322].
- H2O + Octadecenoyl-CoA (n-C18:1CoA) → CoA + H+ + Octadecenoate (n-C18:1) in the cytosol. Fatty-acid-CoA thioesterase (octadecenoate), encoded by tesB [KPN_00415].
- ATP [cytosol] + CoA [cytosol] + H+ [periplasm] + Hexanoate (n-C6:0) [periplasm] → AMP [cytosol] + H+ [cytosol] + Hexanoyl-CoA (n-C6:0CoA) [cytosol] + Diphosphate [cytosol]. Fatty-acid-CoA ligase (hexanoate transport via vectoral Co-A coupling), encoded by fadD [KPN_02322].
- H2O + Hexanoyl-CoA (n-C6:0CoA) → CoA + H+ + Hexanoate (n-C6:0) in the cytosol. Fatty-acid-CoA thioesterase (hexanoate), encoded by tesB [KPN_00415].
- ATP [cytosol] + CoA [cytosol] + H+ [periplasm] + Octanoate (n-C8:0) [periplasm] → AMP [cytosol] + H+ [cytosol] + Octanoyl-CoA (n-C8:0CoA) [cytosol] + Diphosphate [cytosol]. Fatty-acid-CoA ligase (octanoate transport via vectoral Co-A coupling), encoded by fadD [KPN_02322].
- H2O + Octanoyl-CoA (n-C8:0CoA) → CoA + H+ + Octanoate (n-C8:0) in the cytosol. Fatty-acid-CoA thioesterase (octanoate), encoded by tesB [KPN_00415].
- Acetyl-CoA + D-Glucosamine 1-phosphate → N-Acetyl-D-glucosamine 1-phosphate + CoA + H+ in the cytosol. Glucosamine-1-phosphate N-acetyltransferase (EC 2.3.1.157, 2.3.1.4), encoded by glmU [KPN_04135].
- N-Acetyl-D-glucosamine 1-phosphate + H+ + UTP → Diphosphate + UDP-N-acetyl-D-glucosamine in the cytosol. UDP-N-acetylglucosamine diphosphorylase (EC 2.7.7.23), encoded by glmU [KPN_04135].
- UDP-N-acetyl-D-glucosamine + Undecaprenyl phosphate → UMP + Undecaprenyl diphospho N-acetyl-glucosamine in the cytosol. UDP-N-acetylglucosamine:undecaprenylphosphate N-acetylglucosamine -1-phosphate transferase, encoded by wecA [KPN_04284].
- UDP-N-acetyl-D-mannosaminouronate + Undecaprenyl diphospho N-acetyl-glucosamine → H+ + UDP + Undecaprenyl-diphospho-N-acetylglucosamine-N-acetylmannosaminuronate in the cytosol. UDP-N-acetyl-D-mannosaminuronic acid transferase (EC 2.4.1.180), encoded by wecG [KPN_04295].
- DTDP-4-acetamido-4,6-dideoxy-D-galactose + Undecaprenyl-diphospho-N-acetylglucosamine-N-acetylmannosaminuronate → DTDP + H+ + Undecaprenyl-diphospho N-acetylglucosamine-N-acetylmannosaminuronate-N-acetamido-4,6-dideoxy-D-galactose in the cytosol. DTDP-N-4-acetamido-4,6-dideoxy-D-galactose transferase (EC 2.4.1.325), encoded by wzy [KPN_04294].
- UDP-N-acetyl-D-glucosamine ⇌ UDP-N-acetyl-D-mannosamine in the cytosol. UDP-N-acetylglucosamine 2-epimerase (EC 5.1.3.14), encoded by wecB [KPN_04286].
- H2O + 2 NAD+ + UDP-N-acetyl-D-mannosamine → 3 H+ + 2 NADH + UDP-N-acetyl-D-mannosaminouronate in the cytosol. UDP-N-acetyl-D-mannosamine oxidoreductase (EC 1.1.1.336), encoded by wecC [KPN_04287].
- Phosphoenolpyruvate + UDP-N-acetyl-D-glucosamine → Phosphate + UDP-N-acetyl-3-O-(1-carboxyvinyl)-D-glucosamine in the cytosol. UDP-N-acetylglucosamine 1-carboxyvinyltransferase (EC 2.5.1.7), encoded by murA [KPN_03599].
- H+ + NADPH + UDP-N-acetyl-3-O-(1-carboxyvinyl)-D-glucosamine → NADP+ + UDP-N-acetylmuramate in the cytosol. UDP-N-acetylenolpyruvoylglucosamine reductase (EC 1.3.1.98), encoded by murB [KPN_04350].
- L-Alanine + ATP + UDP-N-acetylmuramate → ADP + H+ + Phosphate + UDP-N-acetylmuramoyl-L-alanine in the cytosol. UDP-N-acetylmuramoyl-L-alanine synthetase (EC 6.3.2.8), encoded by murC [KPN_00095].
- ATP + D-Glutamate + UDP-N-acetylmuramoyl-L-alanine → ADP + H+ + Phosphate + UDP-N-acetylmuramoyl-L-alanyl-D-glutamate in the cytosol. UDP-N-acetylmuramoyl-L-alanyl-D-glutamate synthetase (EC 6.3.2.9), encoded by murD [KPN_00092].
- Meso-2,6-Diaminoheptanedioate + ATP + UDP-N-acetylmuramoyl-L-alanyl-D-glutamate → ADP + H+ + Phosphate + UDP-N-acetylmuramoyl-L-alanyl-D-gamma-glutamyl-meso-2,6-diaminopimelate in the cytosol. UDP-N-acetylmuramoyl-L-alanyl-D-glutamyl-meso-2,6-diaminopimelate synthetase (EC 6.3.2.13), encoded by murE [KPN_00089].
- DTTP + D-Glucose 1-phosphate + H+ → DTDPglucose + Diphosphate in the cytosol. Glucose-1-phosphate thymidylyltransferase (EC 2.7.7.24), encoded by rmlA [KPN_04289] or rmlA [KPN_02490] or rmlA [KPN_02496].
- DTDPglucose → DTDP-4-dehydro-6-deoxy-D-glucose + H2O in the cytosol. DTDPglucose 4,6-dehydratase (EC 4.2.1.46), encoded by rmlB [KPN_02491] or rmlB [KPN_02497] or rmlB [KPN_04288].
- DTDP-4-dehydro-6-deoxy-D-glucose + L-Glutamate → 2-Oxoglutarate + DTDP-4-amino-4,6-dideoxy-D-galactose in the cytosol. DTDP-4-amino-4,6-dideoxy-D-glucose transaminase (EC 2.6.1.59), encoded by wecE [KPN_04291].
- Acetyl-CoA + DTDP-4-amino-4,6-dideoxy-D-galactose → CoA + DTDP-4-acetamido-4,6-dideoxy-D-galactose + H+ in the cytosol. DTDP-4-amino-4,6-dideoxy-D-glucose acetyltransferase (EC 2.3.1.210), encoded by wecD [KPN_04290].
- DTDP-4-dehydro-6-deoxy-D-glucose → DTDP-4-dehydro-6-deoxy-L-mannose in the cytosol. DTDP-4-dehydrorhamnose 3,5-epimerase (EC 5.1.3.13), encoded by rmlC [KPN_02494] or rmlC [KPN_02488].
- DTDP-4-dehydro-6-deoxy-L-mannose + H+ + NADPH → DTDP-L-rhamnose + NADP+ in the cytosol. DTDP-4-dehydrorhamnose reductase (EC 1.1.1.133), encoded by rmlD [KPN_02489] or rmlD [KPN_02495].
- D-Glucose 1-phosphate + H+ + UTP → Diphosphate + UDPglucose in the cytosol. UTP-glucose-1-phosphate uridylyltransferase (irreversible) (EC 2.7.7.64, 2.7.7.9), encoded by galU [KPN_02202].
- H2O + 2 NAD+ + UDPglucose → 3 H+ + 2 NADH + UDP-D-glucuronate in the cytosol. UDPglucose 6-dehydrogenase (EC 1.1.1.22), encoded by ugd [KPN_02493].
- GDP-D-mannose + H2O → GMP + 2 H+ + D-Mannose 1-phosphate in the cytosol. GDP-mannose phyrophosphatase (EC 3.6.1.-, 3.6.1.21), encoded by yffH [KPN_02801].
- D-Fructose 6-phosphate + L-Glutamine → D-Glucosamine 6-phosphate + L-Glutamate in the cytosol. Glutamine-fructose-6-phosphate transaminase (EC 2.6.1.16), encoded by glmS [KPN_04134].
- D-Glucosamine 1-phosphate ⇌ D-Glucosamine 6-phosphate in the cytosol. Phosphoglucosamine mutase (EC 5.4.2.10), encoded by glmM [KPN_03586].
- D-Glutamate ⇌ L-Glutamate in the cytosol. Glutamate racemase (EC 5.1.1.3), encoded by murI [KPN_04256].
- H2O + 1D-myo-Inositol 1-phosphate → Myo-Inositol + Phosphate in the cytosol. Myo-inositol 1-phosphatase (EC 3.1.3.25), encoded by suhB [KPN_02865].
- H2O + Undecaprenyl diphosphate → H+ + Phosphate + Undecaprenyl phosphate in the cytosol. Undecaprenyl-diphosphatase, encoded by pgpB [KPN_01274] or uppP [KPN_03461] or ybjG [KPN_00873].
- H2O + Undecaprenyl diphosphate → H+ + Phosphate + Undecaprenyl phosphate in the periplasm. Undecaprenyl-diphosphatase (periplasm), encoded by uppP [KPN_03461] or pgpB [KPN_01274] or ybjG [KPN_00873].